One subsystem of 291112.3 (emmamglass/ProbioticsAndWomensHealth), a genome-scale metabolic model of Photorhabdus asymbiotica: 11 reactions and 18 genes.
The model file names no subsystems; reactions are grouped by the subsystem or pathway that their identifiers have in BiGG, VMH, KEGG or MetaCyc, so a group may be only a fragment of its pathway.
Identifiers like pay:PAU_00305 are KEGG genes, often of other species, which seem to stand in for this genome's matching genes.

- N-Succinyl-L-2,6-diaminopimelate + 2-Oxoglutarate <-> N-Succinyl-L-2-amino-6-oxopimelate + L-Glutamate in the cytosol. N-Succinyl-L-2,6-Diaminoheptanedioate:2-Oxoglutarate Amino-Transferase (EC 2.6.1.17), encoded by pay:PAU_00305.
- L-2-Aminoadipate + 2-Oxoglutarate <-> 2-Oxoadipate + L-Glutamate in the cytosol. 2-Aminoadipic Aminotransferase (EC 2.6.1.39), encoded by dfg:B0537_08985 or cad:Curi_c14420 or pft:JBW_04222.
- tetrahydrodipicolinate + H2O + Succinyl-CoA <-> N-Succinyl-L-2-amino-6-oxopimelate + CoA in the cytosol. Succinyl-Coa:2,3,4,5-Tetrahydropyridine-2,6-Dicarboxylate N-Succinyltransferase (EC 2.3.1.117), encoded by pay:PAU_00641 or roc:HF520_15045.
- N-Succinyl-L-2,6-diaminopimelate + H2O <-> LL-2,6-Diaminopimelate + Succinate in the cytosol. N-Succinyl-LL-2,6-diaminoheptanedioate amidohydrolase (EC 3.5.1.18), encoded by pay:PAU_01817 or pws:A7983_01480.
- LL-2,6-Diaminopimelate <-> meso-2,6-Diaminopimelate in the cytosol. DAPE (EC 5.1.1.7), encoded by pay:PAU_04121.
- meso-2,6-Diaminopimelate + H+ -> CO2 + L-Lysine in the cytosol. DAP-decarboxylase (EC 4.1.1.20), encoded by pay:PAU_03269 or pay:PAU_00630.
- ATP + meso-2,6-Diaminopimelate + UDP-N-acetylmuramoyl-L-alanyl-D-glutamate -> UDP-N-acetylmuramoyl-L-alanyl-D-gamma-glutamyl-meso-2-6-diaminopimelate + ADP + Phosphate + H+ in the cytosol. Udp-N-Acetylmuramoyl-L-Alanyl-D-Glutamate:(L)-Meso-2,6-Diaminoheptanedioate Gamma-Ligase (Adp-Forming) (EC 6.3.2.13), encoded by pay:PAU_01108.
- Ala-Ala + UDP-N-acetylmuramoyl-L-alanyl-D-gamma-glutamyl-meso-2-6-diaminopimelate + ATP <-> UDP-N-acetylmuramoyl-L-alanyl-D-glutamyl-6-carboxy-L-lysyl-D-alanyl- D-alanine + ADP + Phosphate + H+ in the cytosol. UDP-N-acetylmuramoyl-L-alanyl-D-glutamyl-meso-2,6-diaminopimeloyl-D-alanyl-D-alanine synthetase (EC 6.3.2.10, 6.3.2.15), encoded by hmo:HM1_1592 or slac:SKTS_14590 or pay:PAU_01109 or halk:CUU95_12670.
- H2O + Acetyl-CoA + 2-Oxoglutarate -> Homocitrate + CoA + H+ in the cytosol. Homocitrate Synthase (EC 2.3.3.14, 4.1.3.21), encoded by xbv:XBW1_2048.
- NAD + tetrahydrodipicolinate <-> Dihydrodipicolinate + NADH + H+ in the cytosol. (S)-2,3,4,5-tetrahydropyridine-2,6-dicarboxylate:NAD(P)+ oxidoreductase (EC 1.3.1.26), encoded by pay:PAU_00560.
- NADP + tetrahydrodipicolinate <-> NADPH + H+ + Dihydrodipicolinate in the cytosol. (S)-2,3,4,5-tetrahydropyridine-2,6-dicarboxylate:NAD(P)+ oxidoreductase (EC 1.3.1.26), encoded by pay:PAU_00560.

Subsystem: Lysine biosynthesis